One subsystem of GCF_001423925 (apachecolab/GEM-Generation-Pipeline), a genome-scale metabolic model of an organism or community that the file does not name: 3 reactions and 6 genes.
The model file names no subsystems; reactions are grouped by the subsystem or pathway that their identifiers have in BiGG, VMH, KEGG or MetaCyc, so a group may be only a fragment of its pathway.

1. Betaine-aldehyde dehydrogenase, EC 1.2.1.8
   Betaine aldehyde + H2O + NAD+ -> Glycine betaine + 2 H+ + NADH  (cytosol)
   Genes: WP_055970164.1

2. Glycine-cleavage complex, EC 1.4.4.2
   Glycine + H+ + Lipoylprotein S2X -> S Aminomethyldihydrolipoylprotein CH6NS2X + CO2  (cytosol)
   Genes: WP_055966861.1 or (WP_023469701.1 and WP_055966861.1)

3. 2-Oxobutanoate dehydrogenase, cytosolic
   2-Oxobutanoate + CoA + NAD+ -> CO2 + NADH + Propanoyl-CoA  (cytosol)
   Genes: WP_023469701.1 and WP_055970149.1 and WP_055970153.1 and WP_200934670.1

Genes: WP_055970164.1, WP_055966861.1, WP_023469701.1, WP_055970149.1, WP_055970153.1, WP_200934670.1

Subsystem: Glycine, serine and threonine metabolism